Cardiolipin Biosynthesis CL(10:0/12:0/15:0/18:2(9Z,11Z)) (SMP0176524)

Organism: Homo sapiens
Category: Metabolite Pathway / Metabolic

Reactions among these elements
1. Dihydroxyacetone phosphate + NADH => Glycerol 3-phosphate + NAD; catalysed by Glycerol-3-phosphate dehydrogenase [NAD(+)], cytoplasmic (GPD1)
2. Decanoyl-CoA + Glycerol 3-phosphate => Coenzyme A + LysoPA(10:0/0:0); catalysed by Glycerol-3-phosphate acyltransferase (GPAM), glycerol-3-phosphate acyltransferase
3. LysoPA(10:0/0:0) + Lauroyl-CoA => Coenzyme A + PA(10:0/12:0); catalysed by 1-Acyl-sn-glycerol-3-phosphate acyltransferase epsilon

Proteins
Glycerol-3-phosphate dehydrogenase [NAD(+)], cytoplasmic (GPD1, P21695); 1-Acyl-sn-glycerol-3-phosphate acyltransferase epsilon (AGPAT5, Q9NUQ2); Phosphatidate cytidylyltransferase 2 (CDS2, O95674); CDP-diacylglycerol--glycerol-3-phosphate 3-phosphatidyltransferase, mitochondrial (PGS1, Q32NB8); Phosphatidylglycerophosphatase and protein-tyrosine phosphatase 1 (PTPMT1, Q8WUK0); Cardiolipin synthase (CRLS1, Q9UJA2); Glycerol-3-phosphate acyltransferase

Genes in the diagram
GPAM

Metabolites
CDP-DG(10:0/12:0); Coenzyme A; Cytidine monophosphate; Cytidine triphosphate; Decanoyl-CoA; Dihydroxyacetone phosphate; Glycerol 3-phosphate; Hydrogen Ion; Lauroyl-CoA; LysoPA(10:0/0:0); NAD; NADH; PA(10:0/12:0); PG(16:0/16:0); PGP(10:0/12:0); Phosphate; Pyrophosphate; Water

Summary
Cardiolipin (CL) is an important component of the inner mitochondrial membrane where it constitutes about 20% of the total lipid composition. It is essential for the optimal function of numerous enzymes that are involved in mitochondrial energy metabolism (Wikipedia). Cardiolipin biosynthesis occurs mainly in the mitochondria, but there also exists an alternative synthesis route for CDP-diacylglycerol that takes place in the endoplasmic reticulum. This second route may supplement this pathway. All membrane-localized enzymes are coloured dark green in the image. First, dihydroxyacetone phosphate (or glycerone phosphate) from glycolysis is used by the cytosolic enzyme glycerol-3-phosphate dehydrogenase [NAD(+)] to synthesize sn-glycerol 3-phosphate. Second, the mitochondrial outer membrane enzyme glycerol-3-phosphate acyltransferase esterifies an acyl-group to the sn-1 position of sn-glycerol 3-phosphate to form 1-acyl-sn-glycerol 3-phosphate (lysophosphatidic acid or LPA). Third, the enzyme 1-acyl-sn-glycerol-3-phosphate acyltransferase converts LPA into phosphatidic acid (PA or 1,2-diacyl-sn-glycerol 3-phosphate) by esterifying an acyl-group to the sn-2 position of the glycerol backbone. PA is then transferred to the inner mitochondrial membrane to continue cardiolipin synthesis. Fourth, magnesium-dependent phosphatidate cytidylyltransferase catalyzes the conversion of PA into CDP-diacylglycerol. Fifth, CDP-diacylglycerol--glycerol-3-phosphate 3-phosphatidyltransferase synthesizes phosphatidylglycerophosphate (PGP). Sixth, phosphatidylglycerophosphatase and protein-tyrosine phosphatase dephosphorylates PGP to form phosphatidylglycerol (PG). Last, cardiolipin synthase catalyzes the synthesis of cardiolipin by transferring a phosphatidyl group from a second CDP-diacylglycerol to PG. It requires a divalent metal cation cofactor.

References
PMID 16678169, PMID 21173190, PMID 22409430, PMID 18238778, PMID 24549054, PMID 7772607, PMID 14702039, PMID 17974005